Pathway: Metabolic pathways - Sphingobium yanoikuyae (part 6 of 8)
KEGG pathway sya01100
Organism: Sphingobium yanoikuyae (Prokaryotes > Bacteria > Alphaproteobacteria > Sphingobium)
Genes are placed on KEGG's reference pathway by orthology. The organism may not use every step.

## Further reactions
  (2E)-Octadecenoyl-[acp] <=> Octadecanoyl-[acyl-carrier protein]. (2E)-Octadecenoyl-[acp] + NADH + H+ <=> Octadecanoyl-[acyl-carrier protein] + NAD+ (R07765, EC 1.3.1.9). Catalysed by enoyl-[acyl-carrier protein] reductase I: A6768_23600; enoyl-[acyl-carrier protein] reductase II: A6768_15420.
  Retinol <=> Retinal. Retinol + NAD+ <=> Retinal + NADH + H+ (R02124, EC 1.1.1.1). Catalysed by S-(hydroxymethyl)glutathione dehydrogenase / alcohol dehydrogenase: A6768_05580, A6768_08290; alcohol dehydrogenase, propanol-preferring: A6768_17370.
  Links beta-Carotene and Zeaxanthin. beta-Carotene + 4 Reduced ferredoxin + 2 H+ + 2 Oxygen <=> Zeaxanthin + 4 Oxidized ferredoxin + 2 H2O (R09747, EC 1.14.15.24). Catalysed by beta-carotene 3-hydroxylase: A6768_24610.
  CoA <=> Acyl-carrier protein. CoA + Apo-[acyl-carrier protein] <=> Adenosine 3',5'-bisphosphate + Acyl-carrier protein (R01625, EC 2.7.8.7). Catalysed by holo-[acyl-carrier protein] synthase: A6768_18305.
  Pantetheine 4'-phosphate <=> Dephospho-CoA. Dephospho-CoA + H2O <=> Pantetheine 4'-phosphate + AMP (R03036, EC 3.6.1.9). Catalysed by nucleoside triphosphate diphosphatase: A6768_06835.
  Acetoacetyl-CoA <=> Acetoacetate. Succinyl-CoA + Acetoacetate <=> Succinate + Acetoacetyl-CoA (R00410, EC 2.8.3.5). Catalysed by 3-oxoacid CoA-transferase subunit A: A6768_00145, A6768_16775; 3-oxoacid CoA-transferase subunit B: A6768_00160, A6768_16770.
  Acetoacetyl-CoA <=> (S)-3-Hydroxybutanoyl-CoA. (S)-3-Hydroxybutanoyl-CoA + NADP+ <=> Acetoacetyl-CoA + NADPH + H+ (R01976, EC 1.1.1.157). Catalysed by 3-hydroxybutyryl-CoA dehydrogenase: A6768_21860.
  (S)-3-Hydroxybutanoyl-CoA <=> (R)-3-Hydroxybutanoyl-CoA (R03276, EC 5.1.2.3). Catalysed by 3-hydroxyacyl-CoA dehydrogenase / enoyl-CoA hydratase / 3-hydroxybutyryl-CoA epimerase: A6768_04540, A6768_22690.
  (R)-3-Hydroxybutanoyl-CoA <=> Poly-beta-hydroxybutyrate. n (R)-3-Hydroxybutanoyl-CoA <=> Poly-beta-hydroxybutyrate + n CoA (R04254, EC 2.3.1.304). Catalysed by poly[(R)-3-hydroxyalkanoate] polymerase subunit PhaC: A6768_08880, A6768_24350.
  Poly-beta-hydroxybutyrate <=> (R)-3-((R)-3-Hydroxybutanoyloxy)butanoate. Poly-beta-hydroxybutyrate + H2O <=> Poly[(R)-3-hydroxybutanoate]x + (R)-3-((R)-3-Hydroxybutanoyloxy)butanoate (R05118, EC 3.1.1.75). Catalysed by poly(3-hydroxybutyrate) depolymerase: A6768_14155.
  Episterol <=> 5,7,24(28)-Ergostatrienol. Episterol + 2 Ferrocytochrome b5 + Oxygen + 2 H+ <=> 5,7,24(28)-Ergostatrienol + 2 Ferricytochrome b5 + 2 H2O (R07505). Catalysed by Delta7-sterol 5-desaturase: A6768_02315.
  Propanoyl-CoA <=> 2-Methylacetoacetyl-CoA. Propanoyl-CoA + Acetyl-CoA <=> CoA + 2-Methylacetoacetyl-CoA (R00927, EC 2.3.1.16). Catalysed by acetyl-CoA acyltransferase: A6768_05865, A6768_11875, A6768_12495, A6768_20690.
  Propanoyl-CoA <=> Enzyme N6-(S-propyldihydrolipoyl)lysine. Propanoyl-CoA + Enzyme N6-(dihydrolipoyl)lysine <=> CoA + Enzyme N6-(S-propyldihydrolipoyl)lysine (R10998, EC 2.3.1.168). Catalysed by 2-oxoisovalerate dehydrogenase E2 component (dihydrolipoyl transacylase): A6768_03595.
  2,5-Dichloro-4-oxohex-2-enedioate <=> 2,5-Dichloro-carboxymethylenebut-2-en-4-olide. 2,5-Dichloro-carboxymethylenebut-2-en-4-olide + H2O <=> 2,5-Dichloro-4-oxohex-2-enedioate (R06835, EC 3.1.1.45). Catalysed by carboxymethylenebutenolidase: A6768_11125, A6768_21065, A6768_23915.
  L-Glutamate <=> L-Glutamine. L-Glutamine + H2O <=> L-Glutamate + Ammonia (R00256, EC 3.5.1.2, 6.3.5.5). Catalysed by glutaminase: A6768_13660; carbamoyl-phosphate synthase large subunit: A6768_03880, A6768_14580; carbamoyl-phosphate synthase small subunit: A6768_03870; phosphoribosylformylglycinamidine synthase subunit PurQ / glutaminase: A6768_09555.
  L-Glutamate <=> D-Glutamate (R00260, EC 5.1.1.3). Catalysed by glutamate racemase: A6768_09030.
  2-Oxoglutarate <=> L-Glutamate. 2 L-Glutamate + NADP+ <=> L-Glutamine + 2-Oxoglutarate + NADPH + H+ (R00114, EC 1.4.1.13). Catalysed by glutamate synthase (NADPH) large chain: A6768_23770; glutamate synthase (NADPH) small chain: A6768_23780.
  L-Glutamate <=> (S)-1-Pyrroline-5-carboxylate. (S)-1-Pyrroline-5-carboxylate + NAD+ + 2 H2O <=> L-Glutamate + NADH + H+ (R00707, EC 1.2.1.88). Catalysed by RHH-type transcriptional regulator, proline utilization regulon repressor / proline dehydrogenase / delta 1-pyrroline-5-carboxylate dehydrogenase: putA.
  2-Oxoglutarate <=> L-Glutamate. L-Glutamate + NAD+ + H2O <=> 2-Oxoglutarate + Ammonia + NADH + H+ (R00243, EC 1.4.1.2). Catalysed by glutamate dehydrogenase: A6768_00690.
  (4R)-4-Hydroxy-2-oxoglutarate <=> L-erythro-4-Hydroxyglutamate. L-erythro-4-Hydroxyglutamate + 2-Oxoglutarate <=> (4R)-4-Hydroxy-2-oxoglutarate + L-Glutamate (R05052, EC 2.6.1.1). Catalysed by aspartate aminotransferase: A6768_25690.
  L-erythro-4-Hydroxyglutamate <=> L-1-Pyrroline-3-hydroxy-5-carboxylate. L-1-Pyrroline-3-hydroxy-5-carboxylate + NAD+ + 2 H2O <=> L-erythro-4-Hydroxyglutamate + NADH + H+ (R04444, EC 1.2.1.88). Catalysed by RHH-type transcriptional regulator, proline utilization regulon repressor / proline dehydrogenase / delta 1-pyrroline-5-carboxylate dehydrogenase: putA.
  L-erythro-4-Hydroxyglutamate <=> L-1-Pyrroline-3-hydroxy-5-carboxylate. L-1-Pyrroline-3-hydroxy-5-carboxylate + NADP+ + 2 H2O <=> L-erythro-4-Hydroxyglutamate + NADPH + H+ (R04445, EC 1.2.1.88). Catalysed by RHH-type transcriptional regulator, proline utilization regulon repressor / proline dehydrogenase / delta 1-pyrroline-5-carboxylate dehydrogenase: putA.
  L-erythro-4-Hydroxyglutamate <=> L-4-Hydroxyglutamate semialdehyde. L-erythro-4-Hydroxyglutamate + NADH + H+ <=> L-4-Hydroxyglutamate semialdehyde + NAD+ + H2O (R05051, EC 1.2.1.88). Catalysed by RHH-type transcriptional regulator, proline utilization regulon repressor / proline dehydrogenase / delta 1-pyrroline-5-carboxylate dehydrogenase: putA.
  (4R)-4-Hydroxy-2-oxoglutarate <=> L-erythro-4-Hydroxyglutamate. D-Aspartate + (4R)-4-Hydroxy-2-oxoglutarate <=> Oxaloacetate + L-erythro-4-Hydroxyglutamate (R05053, EC 2.6.1.21). Catalysed by D-alanine transaminase: A6768_23710.
  Hydroxypyruvate <=> 2-Hydroxy-3-oxopropanoate (R01394, EC 5.3.1.22). Catalysed by hydroxypyruvate isomerase: A6768_07100, A6768_22525.
  Glycine <=> L-Threonine. L-Threonine <=> Glycine + Acetaldehyde (R00751, EC 4.1.2.48). Catalysed by threonine aldolase: A6768_14835, A6768_21985.
  L-Aspartate <=> D-Aspartate (R00491, EC 5.1.1.13). Catalysed by aspartate racemase: A6768_15230.
  Acetate <=> Acetyl adenylate. ATP + Acetate <=> Diphosphate + Acetyl adenylate (R00316, EC 6.2.1.1). Catalysed by acetyl-CoA synthetase: acs, A6768_20605.
  Acetyl adenylate <=> Acetyl-CoA. Acetyl adenylate + CoA <=> AMP + Acetyl-CoA (R00236, EC 6.2.1.1). Catalysed by acetyl-CoA synthetase: acs, A6768_20605.
  Acetaldehyde <=> Acetate. Acetaldehyde + NAD+ + H2O <=> Acetate + NADH + H+ (R00710, EC 1.2.1.3). Catalysed by aldehyde dehydrogenase (NAD+): A6768_05950, A6768_10925, A6768_12235, A6768_20465, A6768_20620.
  Acetaldehyde <=> Acetate. Acetaldehyde + NADP+ + H2O <=> Acetate + NADPH + H+ (R00711, EC 1.2.1.-). Catalysed by aldehyde dehydrogenase: A6768_17130.
  alpha-D-Ribose 1,2-cyclic phosphate 5-phosphate <=> D-Ribose 1,5-bisphosphate. alpha-D-Ribose 1,2-cyclic phosphate 5-phosphate + H2O <=> D-Ribose 1,5-bisphosphate (R10205, EC 3.1.4.55). Catalysed by phosphoribosyl 1,2-cyclic phosphate phosphodiesterase: A6768_07135.
  Acetyl phosphate <=> Acetate. Acetyl phosphate + H2O <=> Acetate + Orthophosphate (R00317, EC 3.6.1.7). Catalysed by acylphosphatase: A6768_06750.
  Pyruvate <=> Acetyl-CoA. Pyruvate + CoA + NAD+ <=> Acetyl-CoA + CO2 + NADH + H+ (R00209, EC 1.2.1.104). Catalysed by pyruvate dehydrogenase E1 component subunit alpha: pdhA (A6768_03930); pyruvate dehydrogenase E1 component subunit beta: A6768_03935; dihydrolipoyl dehydrogenase: lpdA, A6768_13450; pyruvate dehydrogenase E2 component (dihydrolipoyllysine-residue acetyltransferase): A6768_10825, A6768_12450.
  Pyruvate <=> (S)-Lactate. (S)-Lactate + NAD+ <=> Pyruvate + NADH + H+ (R00703, EC 1.1.1.27). Catalysed by L-lactate dehydrogenase: A6768_15555.
  Pyruvate <=> (R)-Lactate. (R)-Lactate + NAD+ <=> Pyruvate + NADH + H+ (R00704, EC 1.1.1.28). Catalysed by D-lactate dehydrogenase (quinone): A6768_20260; D-lactate dehydrogenase: A6768_15855.
  Pyruvate <=> L-Cysteine. L-Cysteine + H2O <=> Hydrogen sulfide + Pyruvate + Ammonia (R00782, EC 4.4.1.13). Catalysed by cysteine-S-conjugate beta-lyase: metC.
  L-Cystine <=> Thiocysteine. L-Cystine + H2O <=> Pyruvate + Ammonia + Thiocysteine (R02408, EC 4.4.1.13). Catalysed by cysteine-S-conjugate beta-lyase: metC.
  L-Cysteate <=> 3-Sulfopyruvate. L-Cysteate + 2-Oxoglutarate <=> 3-Sulfopyruvate + L-Glutamate (R02433, EC 2.6.1.1). Catalysed by aspartate aminotransferase: A6768_25690.
  Pyruvate <=> D-Alanine. D-Alanine + 2-Oxoglutarate <=> Pyruvate + D-Glutamate (R01148, EC 2.6.1.21). Catalysed by D-alanine transaminase: A6768_23710.
  D-Alanine <=> D-Alanyl-D-alanine. ATP + 2 D-Alanine <=> ADP + Orthophosphate + D-Alanyl-D-alanine (R01150, EC 6.3.2.4). Catalysed by D-alanine-D-alanine ligase: A6768_15005, A6768_16450, A6768_25375.
  Pyruvate <=> D-Alanine. D-Amino acid + Pyruvate <=> 2-Oxo acid + D-Alanine (R01344, EC 2.6.1.21). Catalysed by D-alanine transaminase: A6768_23710.
  Pyruvate <=> Mercaptopyruvate. Mercaptopyruvate + Thioredoxin <=> Hydrogen sulfide + Pyruvate + Thioredoxin disulfide (R03105, EC 2.8.1.2). Catalysed by thiosulfate/3-mercaptopyruvate sulfurtransferase: sseA (A6768_24630).
  Pyruvate <=> Acetate. Pyruvate + Ubiquinone + H2O <=> Acetate + Ubiquinol + CO2 (R03145, EC 1.2.5.1). Catalysed by pyruvate dehydrogenase (quinone): A6768_08145, A6768_22855.
  3-Sulfinylpyruvate <=> 3-Sulfino-L-alanine. 3-Sulfino-L-alanine + 2-Oxoglutarate <=> 3-Sulfinylpyruvate + L-Glutamate (R02619, EC 2.6.1.1). Catalysed by aspartate aminotransferase: A6768_25690.
  L-Cysteine + [Enzyme]-cysteine <=> [Enzyme]-S-sulfanylcysteine. [Enzyme]-cysteine + L-Cysteine <=> [Enzyme]-S-sulfanylcysteine + L-Alanine (R07460, EC 2.8.1.7). Catalysed by cysteine desulfurase: A6768_13805, A6768_13810.
  Pyruvate <=> (R)-Lactate. (R)-Lactate + Quinone <=> Pyruvate + Hydroquinone (R11591, EC 1.1.5.12). Catalysed by D-lactate dehydrogenase (quinone): A6768_20260.
  Mercaptopyruvate <=> L-Cysteine. L-Cysteine + 2-Oxoglutarate <=> Mercaptopyruvate + Glutamate (R00896, EC 2.6.1.1). Catalysed by aspartate aminotransferase: A6768_25690.
  Phosphoenolpyruvate <=> Pyruvate. Nucleoside triphosphate + Pyruvate <=> NDP + Phosphoenolpyruvate (R02320, EC 2.7.1.40). Catalysed by pyruvate kinase: pyk.
  Phosphoenolpyruvate <=> Enolpyruvoyl-2-diphospho-5'-guanosine. Phosphoenolpyruvate + GTP <=> Enolpyruvoyl-2-diphospho-5'-guanosine + Diphosphate (R12646, EC 2.7.7.105). Catalysed by 2-phospho-L-lactate/phosphoenolpyruvate guanylyltransferase: cofC.
  Enolpyruvoyl-2-diphospho-5'-guanosine <=> Dehydro coenzyme F420-0. Enolpyruvoyl-2-diphospho-5'-guanosine + 7,8-Didemethyl-8-hydroxy-5-deazariboflavin <=> GMP + Dehydro coenzyme F420-0 (R12648, EC 2.7.8.28). Catalysed by LPPG:FO 2-phospho-L-lactate transferase: A6768_05855.
  Oxaloacetate <=> L-Aspartate. L-Aspartate + H2O + Oxygen <=> Oxaloacetate + Ammonia + Hydrogen peroxide (R00357, EC 1.4.3.16). Catalysed by L-aspartate oxidase: A6768_15795.
  Glyoxylate <=> Glycolate. Glycolate + NAD+ <=> Glyoxylate + NADH + H+ (R00717, EC 1.1.1.26). Catalysed by glyoxylate reductase: A6768_03140.
  2-Oxoglutarate <=> Succinyl-CoA. 2-Oxoglutarate + CoA + NAD+ <=> Succinyl-CoA + CO2 + NADH + H+ (R08549, EC 1.2.1.105). Catalysed by 2-oxoglutarate dehydrogenase E1 component: sucA; dihydrolipoyl dehydrogenase: lpdA, A6768_13450; 2-oxoglutarate dehydrogenase E2 component (dihydrolipoamide succinyltransferase): A6768_02465.
  D-Glutamate <=> D-Glutamine. D-Glutamine + H2O <=> D-Glutamate + Ammonia (R01579, EC 3.5.1.2). Catalysed by glutaminase: A6768_13660; phosphoribosylformylglycinamidine synthase subunit PurQ / glutaminase: A6768_09555.
  2-Methylpropanoyl-CoA <=> 2-Methylprop-2-enoyl-CoA. 2-Methylpropanoyl-CoA + Acceptor <=> 2-Methylprop-2-enoyl-CoA + Reduced acceptor (R02661, EC 1.3.8.7). Catalysed by acyl-CoA dehydrogenase: A6768_05820, A6768_07940, A6768_11860, A6768_22200.
  2-Methylprop-2-enoyl-CoA <=> (S)-3-Hydroxyisobutyryl-CoA. 2-Methylprop-2-enoyl-CoA + H2O <=> (S)-3-Hydroxyisobutyryl-CoA (R04224, EC 4.2.1.17). Catalysed by enoyl-CoA hydratase: A6768_04575; 3-hydroxyacyl-CoA dehydrogenase / enoyl-CoA hydratase / 3-hydroxybutyryl-CoA epimerase: A6768_04540, A6768_22690.
  (S)-3-Hydroxyisobutyrate <=> (S)-Methylmalonate semialdehyde. (S)-3-Hydroxyisobutyrate + NAD+ <=> (S)-Methylmalonate semialdehyde + NADH + H+ (R05066, EC 1.1.1.31). Catalysed by 3-hydroxyisobutyrate dehydrogenase: A6768_04795, mmsB (A6768_17525).
  (S)-Methylmalonate semialdehyde <=> Propanoyl-CoA. (S)-Methylmalonate semialdehyde + CoA + NAD+ <=> Propanoyl-CoA + CO2 + NADH + H+ (R00935, EC 1.2.1.27). Catalysed by malonate-semialdehyde dehydrogenase (acetylating) / methylmalonate-semialdehyde dehydrogenase: mmsA.
  (S)-Methylmalonate semialdehyde <=> Methylmalonate. (S)-Methylmalonate semialdehyde + NAD+ + H2O <=> Methylmalonate + NADH + H+ (R03869, EC 1.2.1.3). Catalysed by aldehyde dehydrogenase (NAD+): A6768_05950, A6768_10925, A6768_12235, A6768_20465, A6768_20620.
  2-Methylpropanoyl-CoA <=> [Dihydrolipoyllysine-residue (2-methylpropanoyl)transferase] S-(2-methylpropanoyl)dihydrolipoyllysine. 2-Methylpropanoyl-CoA + Enzyme N6-(dihydrolipoyl)lysine <=> CoA + [Dihydrolipoyllysine-residue (2-methylpropanoyl)transferase] S-(2-methylpropanoyl)dihydrolipoyllysine (R02662, EC 2.3.1.168). Catalysed by 2-oxoisovalerate dehydrogenase E2 component (dihydrolipoyl transacylase): A6768_03595.
  (9Z,12Z,15Z)-Octadecatrienoic acid <=> Phosphatidylcholine. Phosphatidylcholine + H2O <=> 1-Acyl-sn-glycero-3-phosphocholine + (9Z,12Z,15Z)-Octadecatrienoic acid (R07859, EC 3.1.1.4). Catalysed by phospholipase A1/A2: A6768_17360.
  (9Z,12Z,15Z)-Octadecatrienoic acid <=> Phosphatidylcholine. Phosphatidylcholine + H2O <=> 2-Acyl-sn-glycero-3-phosphocholine + (9Z,12Z,15Z)-Octadecatrienoic acid (R07860, EC 3.1.1.32). Catalysed by phospholipase A1/A2: A6768_17360.
  Phenylpyruvate <=> 2-Hydroxyphenylacetate. Phenylpyruvate + Oxygen <=> 2-Hydroxyphenylacetate + CO2 (R01372, EC 1.13.11.27). Catalysed by 4-hydroxyphenylpyruvate dioxygenase: hppD.
  D-Phenylalanine <=> Phenylpyruvate. D-Phenylalanine + 2-Oxoglutarate <=> Phenylpyruvate + D-Glutamate (R01582, EC 2.6.1.21). Catalysed by D-alanine transaminase: A6768_23710.
  Phenylacetic acid <=> Phenylacetaldehyde. Phenylacetaldehyde + NAD+ + H2O <=> Phenylacetic acid + NADH + H+ (R02536, EC 1.2.1.39). Catalysed by phenylacetaldehyde dehydrogenase: A6768_11835.
  3-Fumarylpyruvate <=> Fumarate + Pyruvate. 3-Fumarylpyruvate + H2O <=> Fumarate + Pyruvate (R01085, EC 3.7.1.20). Catalysed by fumarylpyruvate hydrolase: A6768_10675.
  L-Phenylalanine <=> 2-Phenylacetamide. L-Phenylalanine + Oxygen <=> 2-Phenylacetamide + CO2 (R00698, EC 1.11.1.21). Catalysed by catalase-peroxidase: katG (A6768_25630).
  L-Phenylalanine <=> L-Tyrosine. Tetrahydrobiopterin + L-Phenylalanine + Oxygen <=> Dihydrobiopterin + L-Tyrosine + H2O (R01795, EC 1.14.16.1). Catalysed by phenylalanine-4-hydroxylase: A6768_22395.
  4-Hydroxyphenylacetaldehyde <=> 4-Hydroxyphenylacetate. 4-Hydroxyphenylacetaldehyde + NAD+ + H2O <=> 4-Hydroxyphenylacetate + NADH + H+ (R02695, EC 1.2.1.39). Catalysed by phenylacetaldehyde dehydrogenase: A6768_11835.
  Mandelonitrile <=> Prunasin. Prunasin + H2O <=> Mandelonitrile + D-Glucose (R02558, EC 3.2.1.21). Catalysed by beta-glucosidase: A6768_03480, A6768_03485, A6768_07030, A6768_12835, A6768_25620; beta-glucosidase: A6768_17280, A6768_17440.
  Prunasin <=> Amygdalin. Prunasin + D-Glucose <=> Amygdalin + H2O (R02985, EC 3.2.1.21). Catalysed by beta-glucosidase: A6768_03480, A6768_03485, A6768_07030, A6768_12835, A6768_25620; beta-glucosidase: A6768_17280, A6768_17440.
  Isoquercitrin <=> Rutin. Rutin + H2O <=> Isoquercitrin + beta-L-Rhamnose (R13063, EC 3.2.1.40). Catalysed by alpha-L-rhamnosidase: A6768_20315.
  Quercetin <=> Isoquercitrin. Isoquercitrin + H2O <=> Quercetin + beta-D-Glucose (R13065, EC 3.2.1.21). Catalysed by beta-glucosidase: A6768_03480, A6768_03485, A6768_07030, A6768_12835, A6768_25620; beta-glucosidase: A6768_17280, A6768_17440.
  4-Coumaryl alcohol <=> p-Hydroxyphenyl lignin (R04007, EC 1.11.1.21). Catalysed by catalase-peroxidase: katG.
  Coniferyl alcohol <=> Guaiacyl lignin (R02596, EC 1.11.1.21). Catalysed by catalase-peroxidase: katG.
  Sinapyl alcohol <=> Syringyl lignin (R03919, EC 1.11.1.21). Catalysed by catalase-peroxidase: katG.
  Itaconate <=> Itaconyl-CoA. ATP + Itaconate + CoA <=> ADP + Orthophosphate + Itaconyl-CoA (R02404, EC 6.2.1.5). Catalysed by succinyl-CoA synthetase alpha subunit: A6768_02455; succinyl-CoA synthetase beta subunit: A6768_13935.
  Itaconate <=> Itaconyl-CoA. Succinyl-CoA + Itaconate <=> Succinate + Itaconyl-CoA (R02407, EC 2.8.3.-). Catalysed by itaconate CoA-transferase: A6768_20775.
  GTP <=> GMP. GTP + H2O <=> GMP + Diphosphate (R00426, EC 3.6.1.9). Catalysed by nucleoside triphosphate diphosphatase: A6768_06835.
  GTP <=> Guanosine 3'-diphosphate 5'-triphosphate. ATP + GTP <=> AMP + Guanosine 3'-diphosphate 5'-triphosphate (R00429, EC 2.7.6.5). Catalysed by GTP diphosphokinase / guanosine-3',5'-bis(diphosphate) 3'-diphosphatase: A6768_00560.
  Guanosine 3'-diphosphate 5'-triphosphate <=> Guanosine 3',5'-bis(diphosphate). Guanosine 3'-diphosphate 5'-triphosphate + H2O <=> Guanosine 3',5'-bis(diphosphate) + Orthophosphate (R03409, EC 3.6.1.11, 3.6.1.40). Catalysed by exopolyphosphatase / guanosine-5'-triphosphate,3'-diphosphate pyrophosphatase: A6768_02340, A6768_18875.
  Guanosine 3',5'-bis(diphosphate) <=> GDP. Guanosine 3',5'-bis(diphosphate) + H2O <=> GDP + Diphosphate (R00336, EC 3.1.7.2). Catalysed by GTP diphosphokinase / guanosine-3',5'-bis(diphosphate) 3'-diphosphatase: A6768_00560.
  GDP <=> GTP. GTP + Pyruvate <=> GDP + Phosphoenolpyruvate (R00430, EC 2.7.1.40). Catalysed by pyruvate kinase: pyk.
  Xanthosine 5'-phosphate <=> Xanthosine. Xanthosine 5'-phosphate + H2O <=> Xanthosine + Orthophosphate (R02719, EC 3.1.3.5). Catalysed by 5'/3'-nucleotidase: A6768_03325.
  dGTP <=> dGMP. dGTP + H2O <=> dGMP + Diphosphate (R01855, EC 3.6.1.-). Catalysed by XTP/dITP diphosphohydrolase: rdgB (A6768_01630).
  dGTP <=> Deoxyguanosine. dGTP + H2O <=> Deoxyguanosine + Triphosphate (R01856, EC 3.1.5.1). Catalysed by dGTPase: A6768_11535, A6768_14980.
  Deoxyguanosine <=> dGMP. dGMP + H2O <=> Deoxyguanosine + Orthophosphate (R01968, EC 3.1.3.5). Catalysed by 5'/3'-nucleotidase: A6768_03325.
  Dihydrofolate <=> Folate. Dihydrofolate + NAD+ <=> Folate + NADH + H+ (R02235, EC 1.5.1.3). Catalysed by dihydrofolate reductase: A6768_06025.
  Folate <=> Tetrahydrofolate. Tetrahydrofolate + 2 NAD+ <=> Folate + 2 NADH + 2 H+ (R00937, EC 1.5.1.3). Catalysed by dihydrofolate reductase: A6768_06025.
  Tetrahydrofolate <=> 10-Formyltetrahydrofolate. 10-Formyltetrahydrofolate + H2O <=> Formate + Tetrahydrofolate (R00944, EC 3.5.1.10). Catalysed by formyltetrahydrofolate deformylase: purU (A6768_05600).
  Folinic acid <=> 5,10-Methenyltetrahydrofolate. ATP + Folinic acid + H+ <=> ADP + Orthophosphate + 5,10-Methenyltetrahydrofolate (R02301, EC 6.3.3.2). Catalysed by 5-formyltetrahydrofolate cyclo-ligase: A6768_03630.
  Tetrahydrofolate <=> 10-Formyltetrahydrofolate. L-Methionyl-tRNA + 10-Formyltetrahydrofolate <=> Tetrahydrofolate + N-Formylmethionyl-tRNA (R03940, EC 2.1.2.9). Catalysed by methionyl-tRNA formyltransferase: A6768_01370, A6768_14590.
  Tetrahydrofolate <=> 5,10-Methenyltetrahydrofolate. 5'-Phosphoribosylglycinamide + 5,10-Methenyltetrahydrofolate + H2O <=> 5'-Phosphoribosyl-N-formylglycinamide + Tetrahydrofolate (R04326, EC 2.1.2.2). Catalysed by phosphoribosylglycinamide formyltransferase 1: A6768_02365.
  Folate <=> Tetrahydrofolate. Tetrahydrofolate + 2 NADP+ <=> Folate + 2 NADPH + 2 H+ (R00940, EC 1.5.1.3). Catalysed by dihydrofolate reductase: A6768_06025.
  Dihydrofolate <=> Folate. Dihydrofolate + NADP+ <=> Folate + NADPH + H+ (R02236, EC 1.5.1.3). Catalysed by dihydrofolate reductase: A6768_06025.
  Thiosulfate <=> Sulfite. Thiosulfate + Cyanide ion <=> Sulfite + Thiocyanate (R01931, EC 2.8.1.1). Catalysed by thiosulfate/3-mercaptopyruvate sulfurtransferase: sseA.
  AMP <=> Adenine. AMP + H2O <=> Adenine + D-Ribose 5-phosphate (R00182, EC 3.2.2.4). Catalysed by AMP nucleosidase: A6768_08700.
  Adenosine <=> Adenine. Adenosine + Orthophosphate <=> Adenine + alpha-D-Ribose 1-phosphate (R01561, EC 2.4.2.1). Catalysed by purine-nucleoside/S-methyl-5'-thioadenosine phosphorylase / adenosine deaminase: A6768_20105.
  AMP <=> Adenine. AMP + Diphosphate <=> Adenine + 5-Phospho-alpha-D-ribose 1-diphosphate (R00190, EC 2.4.2.7). Catalysed by adenine phosphoribosyltransferase: A6768_15960.
  ATP <=> AMP. ATP + H2O <=> AMP + Diphosphate (R00087, EC 3.6.1.9). Catalysed by nucleoside triphosphate diphosphatase: A6768_06835.
  dATP <=> dADP. dATP + Pyruvate <=> dADP + Phosphoenolpyruvate (R01138, EC 2.7.1.40). Catalysed by pyruvate kinase: pyk.
  dADP <=> dAMP. ATP + dAMP <=> ADP + dADP (R01547, EC 2.7.4.3). Catalysed by adenylate kinase: A6768_18715.
  dAMP <=> Deoxyadenosine. dAMP + H2O <=> Deoxyadenosine + Orthophosphate (R02088, EC 3.1.3.5). Catalysed by 5'/3'-nucleotidase: A6768_03325.
  Methanesulfonic acid <=> Sulfite. Methanesulfonic acid + Reduced FMN + Oxygen <=> FMN + Sulfite + H2O + Formaldehyde (R10206, EC 1.14.14.34, 1.14.14.5). Catalysed by FMN reductase: A6768_07035; alkanesulfonate monooxygenase: A6768_10335.
  L-Methionine <=> Methanethiol. L-Methionine + H2O <=> Methanethiol + Ammonia + 2-Oxobutanoate (R00654, EC 4.4.1.11). Catalysed by methionine-gamma-lyase: A6768_20990.
  L-Methionine <=> L-Methionine S-oxide. L-Methionine + Thioredoxin disulfide + H2O <=> L-Methionine S-oxide + Thioredoxin (R02025, EC 1.8.4.14). Catalysed by L-methionine (R)-S-oxide reductase: A6768_05350.
  Cob(I)yrinate a,c diamide <=> Adenosyl cobyrinate a,c diamide. Cob(I)yrinate a,c diamide + ATP <=> Adenosyl cobyrinate a,c diamide + Triphosphate (R05220, EC 2.5.1.17). Catalysed by cob(I)alamin adenosyltransferase: A6768_25190; cob(I)alamin adenosyltransferase: cobO.
  1-(5'-Phosphoribosyl)-5-amino-4-imidazolecarboxamide <=> 5-Amino-4-imidazolecarboxyamide. 1-(5'-Phosphoribosyl)-5-amino-4-imidazolecarboxamide + Diphosphate <=> 5-Amino-4-imidazolecarboxyamide + 5-Phospho-alpha-D-ribose 1-diphosphate (R04378, EC 2.4.2.7). Catalysed by adenine phosphoribosyltransferase: A6768_15960.
  Hypoxanthine <=> Adenine. Adenine + H2O <=> Hypoxanthine + Ammonia (R01244, EC 3.5.4.2). Catalysed by adenine deaminase: A6768_04375.
  Dimethylallyl diphosphate <=> tRNA containing 6-isopentenyladenosine. Dimethylallyl diphosphate + tRNA adenine <=> Diphosphate + tRNA containing 6-isopentenyladenosine (R01122, EC 2.5.1.75). Catalysed by tRNA dimethylallyltransferase: A6768_04055.
  3-Methyl-2-oxobutanoic acid <=> L-Valine. L-Valine + H2O + NAD+ <=> 3-Methyl-2-oxobutanoic acid + Ammonia + NADH + H+ (R01434, EC 1.4.1.9). Catalysed by leucine dehydrogenase: A6768_17295.
  3-Methyl-2-oxobutanoic acid <=> [Dihydrolipoyllysine-residue (2-methylpropanoyl)transferase] S-(2-methylpropanoyl)dihydrolipoyllysine. 3-Methyl-2-oxobutanoic acid + Enzyme N6-(lipoyl)lysine <=> [Dihydrolipoyllysine-residue (2-methylpropanoyl)transferase] S-(2-methylpropanoyl)dihydrolipoyllysine + CO2 (R01701, EC 1.2.4.4). Catalysed by 2-oxoisovalerate dehydrogenase E1 component subunit alpha: A6768_03585; 2-oxoisovalerate dehydrogenase E1 component subunit beta: A6768_03590.
  2-Oxobutanoate <=> 2-(alpha-Hydroxypropyl)thiamine diphosphate. 2-Oxobutanoate + Thiamin diphosphate <=> 2-(alpha-Hydroxypropyl)thiamine diphosphate + CO2 (R10996, EC 1.2.4.4). Catalysed by 2-oxoisovalerate dehydrogenase E1 component subunit alpha: A6768_03585; 2-oxoisovalerate dehydrogenase E1 component subunit beta: A6768_03590.
  2-(alpha-Hydroxypropyl)thiamine diphosphate <=> Enzyme N6-(S-propyldihydrolipoyl)lysine. 2-(alpha-Hydroxypropyl)thiamine diphosphate + Enzyme N6-(lipoyl)lysine <=> Enzyme N6-(S-propyldihydrolipoyl)lysine + Thiamin diphosphate (R10997, EC 1.2.4.4). Catalysed by 2-oxoisovalerate dehydrogenase E1 component subunit alpha: A6768_03585; 2-oxoisovalerate dehydrogenase E1 component subunit beta: A6768_03590.
  (S)-3-Methyl-2-oxopentanoic acid <=> L-Isoleucine. L-Isoleucine + NAD+ + H2O <=> (S)-3-Methyl-2-oxopentanoic acid + Ammonia + NADH + H+ (R02196, EC 1.4.1.9). Catalysed by leucine dehydrogenase: A6768_17295.
  (S)-3-Methyl-2-oxopentanoic acid <=> [Dihydrolipoyllysine-residue (2-methylpropanoyl)transferase] S-(2-methylbutanoyl)dihydrolipoyllysine. (S)-3-Methyl-2-oxopentanoic acid + Enzyme N6-(lipoyl)lysine <=> [Dihydrolipoyllysine-residue (2-methylpropanoyl)transferase] S-(2-methylbutanoyl)dihydrolipoyllysine + CO2 (R04225, EC 1.2.4.4). Catalysed by 2-oxoisovalerate dehydrogenase E1 component subunit alpha: A6768_03585; 2-oxoisovalerate dehydrogenase E1 component subunit beta: A6768_03590.
  (S)-2-Methylbutanoyl-CoA <=> [Dihydrolipoyllysine-residue (2-methylpropanoyl)transferase] S-(2-methylbutanoyl)dihydrolipoyllysine. (S)-2-Methylbutanoyl-CoA + Enzyme N6-(dihydrolipoyl)lysine <=> CoA + [Dihydrolipoyllysine-residue (2-methylpropanoyl)transferase] S-(2-methylbutanoyl)dihydrolipoyllysine (R03174, EC 2.3.1.168). Catalysed by 2-oxoisovalerate dehydrogenase E2 component (dihydrolipoyl transacylase): A6768_03595.
  alpha-D-Glucose <=> D-Fructose (R00878, EC 5.3.1.5). Catalysed by xylose isomerase: A6768_20310.
  D-Fructose <=> D-Fructose 6-phosphate. ATP + D-Fructose <=> ADP + D-Fructose 6-phosphate (R00760, EC 2.7.1.4). Catalysed by fructokinase: A6768_10905, A6768_11145, A6768_17900.
  D-Fructose 1-phosphate <=> Glycerone phosphate. D-Fructose 1-phosphate <=> Glycerone phosphate + D-Glyceraldehyde (R02568, EC 4.1.2.13). Catalysed by fructose-bisphosphate aldolase, class I: A6768_03670.
  D-Fructose 1-phosphate <=> D-Fructose 1,6-bisphosphate. ATP + D-Fructose 1-phosphate <=> ADP + D-Fructose 1,6-bisphosphate (R13203, EC 2.7.1.56). Catalysed by 1-phosphofructokinase: pfkB (A6768_11165).
  D-Mannose <=> D-Mannose 6-phosphate. Protein N(pi)-phospho-L-histidine + D-Mannose <=> Protein histidine + D-Mannose 6-phosphate (R02630, EC 2.7.1.191). Catalysed by mannose PTS system EIIA component: A6768_15625.
  D-Fructose <=> D-Fructose 1-phosphate. Protein N(pi)-phospho-L-histidine + D-Fructose <=> Protein histidine + D-Fructose 1-phosphate (R03232, EC 2.7.1.202). Catalysed by fructose PTS system EIIBC or EIIC component: A6768_11160.
  alpha-D-Glucose <=> beta-D-Glucose (R01602, EC 5.1.3.3). Catalysed by aldose 1-epimerase: A6768_03410, A6768_17795.
  beta-D-Glucose <=> beta-D-Glucose 6-phosphate. ATP + beta-D-Glucose <=> ADP + beta-D-Glucose 6-phosphate (R01600, EC 2.7.1.2). Catalysed by glucokinase: glk.
  CTP <=> CMP. CTP + H2O <=> CMP + Diphosphate (R00515, EC 3.6.1.9, 3.6.1.-). Catalysed by nucleoside triphosphate diphosphatase: A6768_06835; nucleoside triphosphate pyrophosphatase: maf (A6768_19060), A6768_21245.
  CMP <=> Cytidine. CMP + H2O <=> Cytidine + Orthophosphate (R00511, EC 3.1.3.5). Catalysed by 5'/3'-nucleotidase: A6768_03325.
  Cytidine <=> Uridine. Cytidine + H2O <=> Uridine + Ammonia (R01878, EC 3.5.4.5). Catalysed by cytidine deaminase: A6768_05460.
  CDP <=> CMP. ATP + CMP <=> ADP + CDP (R00512, EC 2.7.4.25). Catalysed by CMP/dCMP kinase: A6768_13630.
  dCTP <=> dUTP. dCTP + H2O <=> dUTP + Ammonia (R02325, EC 3.5.4.13). Catalysed by dCTP deaminase: A6768_05455.
  dUDP <=> dUMP. ATP + dUMP <=> ADP + dUDP (R02098, EC 2.7.4.9). Catalysed by dTMP kinase: tmk.
  D-Lysine <=> 6-Amino-2-oxohexanoate. D-Lysine + 2-Oxo acid <=> 6-Amino-2-oxohexanoate + D-Amino acid (R02851, EC 2.6.1.21). Catalysed by D-alanine transaminase: A6768_23710.
  L-Serine <=> Dehydroalanine. L-Serine <=> Dehydroalanine + H2O (R00590, EC 4.3.1.17). Catalysed by L-serine dehydratase: A6768_03380.
  L-Serine <=> 5,10-Methylenetetrahydromethanopterin. L-Serine + 5,6,7,8-Tetrahydromethanopterin <=> 5,10-Methylenetetrahydromethanopterin + Glycine + H2O (R09099, EC 2.1.2.1). Catalysed by glycine hydroxymethyltransferase: glyA.
  N-Acetyl-D-glucosamine <=> N-Acetyl-alpha-D-glucosamine 1-phosphate. N-Acetyl-D-glucosamine + ATP <=> N-Acetyl-alpha-D-glucosamine 1-phosphate + ADP (R08968, EC 2.7.1.162, 2.7.1.-). Catalysed by N-acetylmuramate 1-kinase: A6768_08665.
  Chitobiose <=> N-Acetyl-D-glucosamine. Chitobiose + H2O <=> 2 N-Acetyl-D-glucosamine (R00022, EC 3.2.1.52). Catalysed by beta-N-acetylhexosaminidase: A6768_15125; hexosaminidase: A6768_06370.
  Uroporphyrinogen I <=> Coproporphyrinogen I. Uroporphyrinogen I <=> Coproporphyrinogen I + 4 CO2 (R04972, EC 4.1.1.37). Catalysed by uroporphyrinogen decarboxylase: A6768_21255.
  Heme <=> Heme O. Heme + H2O + trans,trans-Farnesyl diphosphate <=> Heme O + Diphosphate (R07411, EC 2.5.1.141). Catalysed by heme o synthase: A6768_18280.
  Heme O <=> Heme A. Heme O + H2O + 2 Acceptor <=> Heme A + 2 Reduced acceptor (R07412, EC 1.17.99.9). Catalysed by heme a synthase: A6768_01795.
  L-Proline <=> Hydroxyproline. L-Proline + 2-Oxoglutarate + Oxygen <=> Hydroxyproline + Succinate + CO2 (R01252, EC 1.14.11.2). Catalysed by prolyl 4-hydroxylase: A6768_02105, A6768_24300.
  Hydroxyproline <=> L-1-Pyrroline-3-hydroxy-5-carboxylate. Hydroxyproline + NAD+ <=> L-1-Pyrroline-3-hydroxy-5-carboxylate + NADH + H+ (R03291, EC 1.5.1.2). Catalysed by pyrroline-5-carboxylate reductase: A6768_02255.
  Hydroxyproline <=> L-1-Pyrroline-3-hydroxy-5-carboxylate. Hydroxyproline + NADP+ <=> L-1-Pyrroline-3-hydroxy-5-carboxylate + NADPH + H+ (R03293, EC 1.5.1.2). Catalysed by pyrroline-5-carboxylate reductase: A6768_02255.
  alpha-D-Ribose 1-phosphate <=> D-Ribose 5-phosphate (R01057, EC 5.4.2.2). Catalysed by phosphoglucomutase: A6768_09330.
  UMP <=> UTP. UTP + H2O <=> UMP + Diphosphate (R00662, EC 3.6.1.9, 3.6.1.-). Catalysed by nucleoside triphosphate diphosphatase: A6768_06835; nucleoside triphosphate pyrophosphatase: maf, A6768_21245.
  UMP <=> Uridine. UMP + H2O <=> Uridine + Orthophosphate (R00963, EC 3.1.3.5). Catalysed by 5'/3'-nucleotidase: A6768_03325.
  Riboflavin <=> FMN. FMN + H2O <=> Riboflavin + Orthophosphate (R00548, EC 3.1.3.2). Catalysed by acid phosphatase (class A): A6768_19945.
  Thiamin diphosphate <=> Thiamin triphosphate. Thiamin diphosphate + ADP <=> Thiamin triphosphate + AMP (R11319, EC 2.7.4.3). Catalysed by adenylate kinase: A6768_18715.
  Inositol 1-phosphate <=> myo-Inositol. Inositol 1-phosphate + H2O <=> myo-Inositol + Orthophosphate (R01185, EC 3.1.3.25). Catalysed by myo-inositol-1(or 4)-monophosphatase: A6768_03710, A6768_21560.
  Triacylated phosphatidyl-myo-inositol monomannoside <=> Triacylated phosphatidyl-myo-inositol dimannoside. GDP-D-mannose + Triacylated phosphatidyl-myo-inositol monomannoside <=> GDP + Triacylated phosphatidyl-myo-inositol dimannoside (R12041, EC 2.4.1.346). Catalysed by phosphatidyl-myo-inositol dimannoside synthase: A6768_09885.
  Phosphatidyl-myo-inositol monomannoside <=> Phosphatidyl-myo-inositol dimannoside. GDP-D-mannose + Phosphatidyl-myo-inositol monomannoside <=> GDP + Phosphatidyl-myo-inositol dimannoside (R12040, EC 2.4.1.346). Catalysed by phosphatidyl-myo-inositol dimannoside synthase: A6768_09885.
  Menaquinone <=> Menaquinol. Menaquinone + H+ + NADH <=> Menaquinol + NAD+ (R02964, EC 1.6.5.2). Catalysed by NAD(P)H dehydrogenase (quinone): A6768_05400.
  3,4-Dihydroxybenzoate <=> 4-Carboxy-2-hydroxymuconate semialdehyde. 3,4-Dihydroxybenzoate + Oxygen <=> 4-Carboxy-2-hydroxymuconate semialdehyde (R01632, EC 1.13.11.8). Catalysed by protocatechuate 4,5-dioxygenase, alpha chain: ligA (A6768_17480); protocatechuate 4,5-dioxygenase, beta chain: A6768_17475.
  4-Hydroxybenzoate <=> 3,4-Dihydroxybenzoate. 4-Hydroxybenzoate + Oxygen + NADPH + H+ <=> 3,4-Dihydroxybenzoate + NADP+ + H2O (R01298, EC 1.14.13.2). Catalysed by p-hydroxybenzoate 3-monooxygenase: pobA (A6768_02815), A6768_12975.
